Carbon fixation in photosynthetic organisms in Streptococcus pneumoniae serotype 1 (strain INV104)
Subsystem of Path2Models BMID000000142242, a genome-scale metabolic model of Streptococcus pneumoniae serotype 1 (strain INV104). It holds 14 reactions and 11 genes.
The model assigns no subsystems; reactions are grouped by the KEGG pathway of their KEGG reaction, so a group may be only a fragment of its pathway. Arrows are two-way because the pipeline did not curate directions.

reaction | equation | compartment | EC | gene rule | PMID
MNXR2184_i: D-fructose-1,6-bisphosphate D-glyceraldehyde-3-phosphate-lyase (glycerone-phosphate-forming) | D-fructofuranose 1,6-bisphosphate(4-) <=> D-glyceraldehyde 3-phosphate + glycerone phosphate | intracellular | 4.1.2.13 | INV104_05040 | -
MNXR2549_i: D-glyceraldehyde-3-phosphate:NAD+ oxidoreductase (phosphorylating) | H(+) + NADH(2-) + 3-phosphonato-D-glyceroyl phosphate(4-) <=> D-glyceraldehyde 3-phosphate + NAD(+) + phosphate | intracellular | 1.2.1.12, 1.2.1.13, 1.2.1.59 | INV104_17320 | -
MNXR5115_i: D-glyceraldehyde-3-phosphate aldose-ketose-isomerase | glycerone phosphate <=> D-glyceraldehyde 3-phosphate | intracellular | 5.3.1.1 | INV104_13460 | -
MNXR56324_i: Sedoheptulose-7-phosphate:D-glyceraldehyde-3-phosphate glycolaldehyde transferase | sedoheptulose 7-phosphate(2-) + D-glyceraldehyde 3-phosphate <=> D-xylulose 5-phosphate(2-) + D-ribose 5-phosphate | intracellular | 2.2.1.1 | INV104_17480 or INV104_18360 or INV104_18370 | -
MNXR55894_i: D-ribose-5-phosphate aldose-ketose-isomerase | D-ribulose 5-phosphate(2-) <=> D-ribose 5-phosphate | intracellular | 5.3.1.20, 5.3.1.6 | INV104_06860 | -
MNXR35646_i: D-Fructose 6-phosphate:D-glyceraldehyde-3-phosphate glycolaldehyde transferase | D-xylulose 5-phosphate(2-) + D-erythrose 4-phosphate(2-) <=> D-glyceraldehyde 3-phosphate + beta-D-fructofuranose 6-phosphate(2-) | intracellular | 2.2.1.1 | INV104_17480 or INV104_18360 or INV104_18370 | -
MNXR2550_i: D-glyceraldehyde-3-phosphate:NADP+ oxidoreductase (phosphorylating) | H(+) + 3-phosphonato-D-glyceroyl phosphate(4-) + NADPH <=> NADP(+) + D-glyceraldehyde 3-phosphate + phosphate | intracellular | 1.2.1.13, 1.2.1.59 | INV104_17320 | -
MNXR39683_i: D-Fructose-1,6-bisphosphate 1-phosphohydrolase | H2O + D-fructofuranose 1,6-bisphosphate(4-) <=> beta-D-fructofuranose 6-phosphate(2-) + phosphate | intracellular | 3.1.3.11 | INV104_07640 | -
MNXR2186_i: Sedoheptulose 1,7-bisphosphate D-glyceraldehyde-3-phosphate-lyase | D-erythrose 4-phosphate(2-) + glycerone phosphate <=> sedoheptulose 1,7-bisphosphate(4-) | intracellular | 4.1.2.-, 4.1.2.13 | INV104_05040 | -
MNXR4189_i: ATP:3-phospho-D-glycerate 1-phosphotransferase | 3-phosphonato-D-glyceroyl phosphate(4-) + ADP <=> 3-phospho-D-glycerate + ATP | intracellular | 2.7.2.3 | INV104_04250 | -
MNXR32635_i: L-Alanine:2-oxoglutarate aminotransferase | pyruvate + L-glutamate <=> 2-oxoglutarate + L-alanine zwitterion | intracellular | 2.6.1.2 | INV104_17170 | -
MNXR32641_i: L-Aspartate:2-oxoglutarate aminotransferase | oxaloacetate + L-glutamate <=> 2-oxoglutarate + L-aspartate(1-) | intracellular | 2.6.1.1 | INV104_17170 | -
MNXR4381_i: phosphate:oxaloacetate carboxy-lyase (adding phosphate;phosphoenolpyruvate-forming) | H(+) + oxaloacetate + phosphate <=> CO(2) + H2O + phosphoenolpyruvate | intracellular | 4.1.1.31 | INV104_09220 | -
MNXR4383_i: ATP:oxaloacetate carboxy-lyase (transphosphorylating;phosphoenolpyruvate-forming) | CO(2) + ADP + phosphoenolpyruvate <=> ATP + oxaloacetate | intracellular | 4.1.1.49 | INV104_09220 | -